Steroid hormone biosynthesis in Mitsuokella multacida (metagenomic species pangenome msp_0482)
Subsystem of Gut microbiome atlas model msp_0482, a genome-scale metabolic model of Mitsuokella multacida (metagenomic species pangenome msp_0482). It holds 5 reactions.
The model file names no subsystems; reactions are grouped by the subsystem or pathway that their identifiers have in BiGG, VMH, KEGG or MetaCyc, so a group may be only a fragment of its pathway.

reaction | equation | compartment | EC | gene rule | PMID
Estrone 3-sulfate sulfohydrolase | H2O + Estrone 3-sulfate → Sulfate + H+ + Estrone | cytosol | 3.1.6.1 | - | -
Cortolone:NAD+ oxidoreductase | NADH + H+ + Urocortisone → NAD + Cortolone | cytosol | 1.1.1.53 | - | -
Cortol:NAD+ oxidoreductase | NADH + H+ + Urocortisol → NAD + Cortol | cytosol | 1.1.1.53 | - | -
3alpha,20alpha,21-Trihydroxy-5beta-pregnane-11-one:NAD+ | NADH + H+ + 5beta-Pregnane-3alpha,21-diol-11,20-dione → NAD + 3alpha,20alpha,21-Trihydroxy-5beta-pregnane-11-one | cytosol | 1.1.1.53 | - | -
Pregnanediol:NAD+ oxidoreductase | NADH + H+ + 3alpha-Hydroxy-5beta-pregnane-20-one → NAD + Diol | cytosol | 1.1.1.53 | - | -